One subsystem of Path2Models BMID000000142466, a genome-scale metabolic model of Staphylococcus aureus (strain 04-02981): 28 reactions and 30 genes.
The model assigns no subsystems; reactions are grouped by the KEGG pathway of their KEGG reaction, so a group may be only a fragment of its pathway. Arrows are two-way because the pipeline did not curate directions.

reaction | equation | compartment | EC | gene rule | PMID
UTP:alpha-D-glucose-1-phosphate uridylyltransferase | H(+) + diphosphate(3-) + UDP-D-glucose(2-) <-> H(+) + UTP (3-) + alpha-D-glucose 1-phosphate(2-) | intracellular | 2.7.7.9 | SA2981_2436 | -
alpha-D-Glucose 1-phosphate 1,6-phosphomutase | alpha-D-glucose 6-phosphate(2-) <-> alpha-D-glucose 1-phosphate(2-) | intracellular | 5.4.2.10, 5.4.2.2, 5.4.2.5, 5.4.2.6, 5.4.2.8 | SA2981_2427 | -
UTP:N-acetyl-alpha-D-glucosamine-1-phosphate uridylyltransferase | H(+) + diphosphate(3-) + UDP-N-acetyl-alpha-D-glucosamine(2-) <-> H(+) + UTP (3-) + N-acetyl-alpha-D-glucosamine 1-phosphate(2-) | intracellular | 2.7.7.23 | SA2981_0474 | -
Acetyl-CoA:D-glucosamine-1-phosphate N-acetyltransferase | H(+) + CoA + N-acetyl-alpha-D-glucosamine 1-phosphate(2-) <-> acetyl-CoA(4-) + alpha-D-glucosamine 1-phosphate(1-) | intracellular | 2.3.1.157 | SA2981_0474 | -
acetyl-CoA:D-glucosamine-6-phosphate N-acetyltransferase | H(+) + CoA + N-acetyl-D-glucosamine 6-phosphate <-> acetyl-CoA(4-) + 2-ammonio-2-deoxy-D-glucopyranose 6-phosphate(1-) | intracellular | 2.3.1.4 | SA2981_0678 | -
L-glutamine:D-fructose-6-phosphate isomerase (deaminating) | L-glutamine zwitterion + beta-D-fructofuranose 6-phosphate(2-) <-> 2-ammonio-2-deoxy-D-glucopyranose 6-phosphate(1-) + L-glutamate | intracellular | 2.6.1.16 | SA2981_2093 or SA2981_0546 or SA2981_2135 | -
D-glucosamine-6-phosphate aminohydrolase (ketol isomerizing) | H2O + 2-ammonio-2-deoxy-D-glucopyranose 6-phosphate(1-) <-> NH4(+) + beta-D-fructofuranose 6-phosphate(2-) | intracellular | 3.5.99.6 | SA2981_0546 or SA2981_2135 or SA2981_2093 | -
alpha-D-Glucose 6-phosphate ketol-isomerase | beta-D-fructofuranose 6-phosphate(2-) <-> alpha-D-glucose 6-phosphate(2-) | intracellular | 5.3.1.9 | SA2981_0917 | -
Protein-N(pai)-phosphohistidine:sugar N(pai)-phosphotransferase | 2 H(+) + alpha-D-glucose 6-phosphate(2-) + Protein histidine <-> D-glucopyranose + Protein N(pi)-phospho-L-histidine | intracellular | 2.7.1.69 | SA2981_0242 or SA2981_1376 | -
Protein-N(pai)-phosphohistidine:sugar N(pai)-phosphotransferase | 2 H(+) + N-acetyl-beta-muramate 6-phosphate + Protein histidine <-> N-acetylmuramate + Protein N(pi)-phospho-L-histidine | intracellular | 2.7.1.69 | SA2981_1376 | -
Protein-N(pai)-phosphohistidine:sugar N(pai)-phosphotransferase | 2 H(+) + 2-ammonio-2-deoxy-D-glucopyranose 6-phosphate(1-) + Protein histidine <-> 2-ammonio-2-deoxy-D-glucopyranose + Protein N(pi)-phospho-L-histidine | intracellular | 2.7.1.69 | SA2981_0190 or SA2981_2474 | -
Protein-N(pai)-phosphohistidine:sugar N(pai)-phosphotransferase | 2 H(+) + N-acetyl-D-glucosamine 6-phosphate + Protein histidine <-> N-acetyl-D-glucosamine + Protein N(pi)-phospho-L-histidine | intracellular | 2.7.1.69 | SA2981_1684 | -
ATP:alpha-D-glucose 6-phosphotransferase | H(+) + alpha-D-glucose 6-phosphate(2-) + ADP <-> ATP + alpha-D-glucose | intracellular | 2.7.1.1, 2.7.1.2 | SA2981_1505 | -
Polyphosphate:D-glucose 6-phosphotransferase | an oligophosphate + alpha-D-glucose <-> an oligophosphate + alpha-D-glucose 6-phosphate(2-) | intracellular | 2.7.1.63 | SA2981_1505 | -
ATP:D-fructose 6-phosphotransferase | H(+) + ADP + beta-D-fructofuranose 6-phosphate(2-) <-> beta-D-fructofuranose + ATP | intracellular | 2.7.1.1, 2.7.1.4 | SA2981_1981 | -
D-mannose-6-phosphate aldose-ketose-isomerase | beta-D-fructofuranose 6-phosphate(2-) <-> D-mannopyranose 6-phosphate(2-) | intracellular | 5.3.1.8 | SA2981_2083 or SA2981_2581 | -
N-Acetyl-D-glucosamine-6-phosphate amidohydrolase | H2O + N-acetyl-D-glucosamine 6-phosphate <-> acetate + 2-ammonio-2-deoxy-D-glucopyranose 6-phosphate(1-) | intracellular | 3.5.1.25 | SA2981_0678 | -
D-Glucosamine 1-phosphate 1,6-phosphomutase | alpha-D-glucosamine 1-phosphate(1-) <-> 2-ammonio-2-deoxy-D-glucopyranose 6-phosphate(1-) | intracellular | 5.4.2.10, 5.4.2.2 | SA2981_2100 | -
UDP-glucose 4-epimerase | UDP-D-glucose(2-) <-> UDP-alpha-D-galactose | intracellular | 5.1.3.2 | SA2981_0129 or SA2981_0163 | -
UDP-N-acetyl-D-glucosamine 2-epimerase | H2O + UDP-N-acetyl-alpha-D-glucosamine(2-) <-> H(+) + UDP + N-acetyl-alpha-D-mannosamine | intracellular | 3.2.1.-, 3.2.1.183, 5.1.3.14 | SA2981_0156 or SA2981_0165 or SA2981_2051 | -
D-Mannitol:NAD+ 2-oxidoreductase | pyruvate + N-acetyl-alpha-D-mannosamine <-> N-acetylneuraminate | intracellular | 4.1.3.3 | SA2981_0314 | -
UDP-N-acetyl-D-glucosamine 2-epimerase | UDP-N-acetyl-alpha-D-glucosamine(2-) <-> UDP-N-acetyl-alpha-D-mannosamine | intracellular | 5.1.3.14 | SA2981_0156 or SA2981_0165 or SA2981_2051 | -
UDP-N-acetyl-D-mannosamine:NAD+ 1-oxidoreductase | H2O + 2 NAD(+) + UDP-N-acetyl-alpha-D-mannosamine <-> 3 H(+) + 2 NADH(2-) + UDP-N-acetyl-alpha-D-mannosaminouronate | intracellular | 1.1.1.336 | SA2981_0164 | -
UDP-N-acetylmuramate:NADP+ oxidoreductase | H(+) + NADH(2-) + UDP-N-acetyl-3-O-(1-carboxylatovinyl)-alpha-D-glucosamine <-> UDP-N-acetyl-alpha-D-muramate + NAD(+) | intracellular | 1.1.1.158 | SA2981_0716 | -
UDP-N-acetylmuramate:NADP+ oxidoreductase | H(+) + UDP-N-acetyl-3-O-(1-carboxylatovinyl)-alpha-D-glucosamine + NADPH <-> NADP(+) + UDP-N-acetyl-alpha-D-muramate | intracellular | 1.1.1.158 | SA2981_0716 | -
Phosphoenolpyruvate:UDP-N-acetyl-D-glucosamine 1-carboxyvinyl-transferase | UDP-N-acetyl-alpha-D-glucosamine(2-) + phosphoenolpyruvate <-> UDP-N-acetyl-3-O-(1-carboxylatovinyl)-alpha-D-glucosamine + phosphate | intracellular | 2.5.1.7 | SA2981_2040 or SA2981_2064 | -
N-Acetyl-D-glucosamine 6-phosphate 2-epimerase | N-acetyl-D-glucosamine 6-phosphate <-> N-acetyl-D-mannosamine-6-phosphate | intracellular | 5.1.3.9 | SA2981_0317 | -
N-acetylmuramate 6-phosphate hydro-lyase (N-acetyl-D-glucosamine 6-phosphate forming) | (R)-lactate + N-acetyl-D-glucosamine 6-phosphate <-> N-acetyl-beta-muramate 6-phosphate + H2O | intracellular | 4.2.1.126 | SA2981_0192 | -

Subsystem: Amino sugar and nucleotide sugar metabolism